# Cardiolipin Biosynthesis CL(8:0/11:0/i-14:0/a-15:0) (SMP0226852)

Organism: Homo sapiens
Category: Metabolite Pathway / Metabolic

## Summary
Cardiolipin (CL) is an important component of the inner mitochondrial membrane where it constitutes about 20% of the total lipid composition. It is essential for the optimal function of numerous enzymes that are involved in mitochondrial energy metabolism (Wikipedia). Cardiolipin biosynthesis occurs mainly in the mitochondria, but there also exists an alternative synthesis route for CDP-diacylglycerol that takes place in the endoplasmic reticulum. This second route may supplement this pathway. All membrane-localized enzymes are coloured dark green in the image. First, dihydroxyacetone phosphate (or glycerone phosphate) from glycolysis is used by the cytosolic enzyme glycerol-3-phosphate dehydrogenase [NAD(+)] to synthesize sn-glycerol 3-phosphate. Second, the mitochondrial outer membrane enzyme glycerol-3-phosphate acyltransferase esterifies an acyl-group to the sn-1 position of sn-glycerol 3-phosphate to form 1-acyl-sn-glycerol 3-phosphate (lysophosphatidic acid or LPA). Third, the enzyme 1-acyl-sn-glycerol-3-phosphate acyltransferase converts LPA into phosphatidic acid (PA or 1,2-diacyl-sn-glycerol 3-phosphate) by esterifying an acyl-group to the sn-2 position of the glycerol backbone. PA is then transferred to the inner mitochondrial membrane to continue cardiolipin synthesis. Fourth, magnesium-dependent phosphatidate cytidylyltransferase catalyzes the conversion of PA into CDP-diacylglycerol. Fifth, CDP-diacylglycerol--glycerol-3-phosphate 3-phosphatidyltransferase synthesizes phosphatidylglycerophosphate (PGP). Sixth, phosphatidylglycerophosphatase and protein-tyrosine phosphatase dephosphorylates PGP to form phosphatidylglycerol (PG). Last, cardiolipin synthase catalyzes the synthesis of cardiolipin by transferring a phosphatidyl group from a second CDP-diacylglycerol to PG. It requires a divalent metal cation cofactor.

## Proteins
Glycerol-3-phosphate dehydrogenase [NAD(+)], cytoplasmic (GPD1, P21695); 1-Acyl-sn-glycerol-3-phosphate acyltransferase epsilon (AGPAT5, Q9NUQ2); Phosphatidate cytidylyltransferase 2 (CDS2, O95674); CDP-diacylglycerol--glycerol-3-phosphate 3-phosphatidyltransferase, mitochondrial (PGS1, Q32NB8); Phosphatidylglycerophosphatase and protein-tyrosine phosphatase 1 (PTPMT1, Q8WUK0); Cardiolipin synthase (CRLS1, Q9UJA2); Glycerol-3-phosphate acyltransferase

## Genes in the diagram
GPAM

## Metabolites
CDP-DG(i-14:0/a-15:0); Coenzyme A; Cytidine monophosphate; Cytidine triphosphate; Dihydroxyacetone phosphate; Glycerol 3-phosphate; Hydrogen Ion; LysoPA(8:0/0:0); NAD; NADH; Octanoyl-CoA; PG(16:0/16:0); Phosphate; Pyrophosphate; Undecanoyl-CoA; Water

## Reactions among these elements
1. Dihydroxyacetone phosphate + NADH => Glycerol 3-phosphate + NAD; catalysed by Glycerol-3-phosphate dehydrogenase [NAD(+)], cytoplasmic (GPD1)
2. Octanoyl-CoA + Glycerol 3-phosphate => Coenzyme A + LysoPA(8:0/0:0); catalysed by Glycerol-3-phosphate acyltransferase (GPAM)

## References
PMID 16678169, PMID 21173190, PMID 22409430, PMID 18238778, PMID 16460752, PMID 24549054, PMID 7772607, PMID 14702039, PMID 17974005